One subsystem of Parageobacillus_toebii_MAG_03_testmultiplegenomes (TheMEMOLab/SalmonMicrobialGenomeAtlas_SMGA), a genome-scale metabolic model of Parageobacillus toebii: 3 reactions and 3 genes.

1. ATP:(R)-Glycerate 3-Phosphotransferase Ec:2.7.1.31
   ATP + D-glycerate -> 3-Phospho-D-glycerate + ADP + H+  (cytosol)
   Genes: Parageobacillus_toebii_MAG_03__testmultiplegenomes.RAST.CDS.2103

2. Isocitrate:NADP+ Oxidoreductase (Decarboxylating) Ec:1.1.1.42
   Isocitrate + NADP+ <-> oxalatosuccinate(3-) + H+ + NADPH  (cytosol)
   Genes: Parageobacillus_toebii_MAG_03__testmultiplegenomes.RAST.CDS.3023 or Parageobacillus_toebii_MAG_03__testmultiplegenomes.RAST.CDS.2029

3. Oxalosuccinate:NADP+ Oxidoreductase (Decarboxylating) Ec:1.1.1.42
   oxalatosuccinate(3-) + H+ -> 2-Oxoglutarate + CO2  (cytosol)
   Genes: Parageobacillus_toebii_MAG_03__testmultiplegenomes.RAST.CDS.2029 or Parageobacillus_toebii_MAG_03__testmultiplegenomes.RAST.CDS.3023

Subsystem: Unassigned